De Novo Triacylglycerol Biosynthesis TG(22:0/13:0/i-14:0) (SMP0106077, PW107118)

Organism: Rattus norvegicus
Category: Metabolic

Reactions and transport
1. NADH + Dihydroxyacetone phosphate + Hydrogen Ion => NAD + Glycerol 3-phosphate; catalyst: Glycerol-3-phosphate dehydrogenase [NAD(+)], cytoplasmic (Gpd1l)
2. Docosanoyl-CoA + Glycerol 3-phosphate => Coenzyme A + LPA(22:0/0:0); catalyst: Glycerol-3-phosphate acyltransferase 2, mitochondrial (Gpat2)
3. Transport: LPA(22:0/0:0) [Mitochondrial Outer Membrane] => LPA(22:0/0:0) [Endoplasmic Reticulum Membrane]
4. Tridecanoyl-CoA + LPA(22:0/0:0) => Coenzyme A + PA(22:0/13:0); catalyst: 1-acylglycerol-3-phosphate O-acyltransferase 1
5. PA(22:0/13:0) + Water => Phosphate + DG(22:0/13:0/0:0); catalyst: Lipin 2
6. Isotetradecanoyl-CoA + DG(22:0/13:0/0:0) => Coenzyme A + TG(22:0/13:0/i-14:0); catalyst: Diacylglycerol O-acyltransferase (Dgat1)

Linked pathways
Glycolysis via Dihydroxyacetone phosphate

Proteins
Glycerol-3-phosphate dehydrogenase [NAD(+)] (Gpd1l, D3ZAP9); Glycerol-3-phosphate acyltransferase 2, mitochondrial (Gpat2, D3ZI76); 1-acylglycerol-3-phosphate O-acyltransferase 1; Lipin 2; Diacylglycerol O-acyltransferase 1 (Dgat1, Q9ERM3)

Metabolites
Coenzyme A; DG(22:0/13:0/0:0); Dihydroxyacetone phosphate; Docosanoyl-CoA; Glycerol 3-phosphate; Hydrogen Ion; Isotetradecanoyl-CoA; LPA(22:0/0:0); NAD; NADH; PA(22:0/13:0); Phosphate; TG(22:0/13:0/i-14:0); Tridecanoyl-CoA; Water

Summary
A triglyceride (TG, triacylglycerol, TAG, or triacylglyceride) is an ester derived from glycerol and three fatty acids. Triglycerides are the main constituents of body fat in humans and other animals, as well as vegetable fat. They are also present in the blood to enable the bidirectional transference of adipose fat and blood glucose from the liver, and are a major component of human skin oils (Wikipedia). De novo biosynthesis of triglycerides is also known as the phosphatidic acid pathway, and it is mainly associated with the liver and adipose tissue. All membrane-localized enzymes are coloured dark green in the image. First, dihydroxyacetone phosphate (or glycerone phosphate) from glycolysis is used by the cytosolic enzyme glycerol-3-phosphate dehydrogenase [NAD(+)] to synthesize sn-glycerol 3-phosphate. Second, the mitochondrial outer membrane enzyme glycerol-3-phosphate acyltransferase esterifies an acyl-group to the sn-1 position of sn-glycerol 3-phosphate to form 1-acyl-sn-glycerol 3-phosphate (lysophosphatidic acid or LPA). The next three steps are localized to the endoplasmic reticulum membrane. The enzyme 1-acyl-sn-glycerol-3-phosphate acyltransferase converts LPA into phosphatidic acid (1,2-diacyl-sn-glycerol 3-phosphate) by esterifying an acyl-group to the sn-2 position of the glycerol backbone. Next, magnesium-dependent phosphatidate phosphatase catalyzes the conversion of phosphatidic acid into diacylglycerol. Last, the enzyme diacylglycerol O-acyltransferase synthesizes triacylglycerol from diacylglycerol and a fatty acyl-CoA.